flavonoid di-C-glucosylation in an organism or community that the file does not name
Subsystem of B_producta (DriesClose/Validation-PaRMMoSaHN), a genome-scale metabolic model of an organism or community that the file does not name. It holds 6 reactions and 3 genes.

1. 4-Coumarate:CoA ligase (AMP-forming) (rxn01182_c0), EC 6.2.1.12
   ATP + CoA + 4-Coumarate => PPi + H+ + AMP + 4-Coumaroyl-CoA  (cytosol)
   Genes: OCPOBL_00465 or OCPOBL_19090 or OCPOBL_28280

2. Caffeate:CoA ligase (AMP-forming) (rxn01427_c0), EC 6.2.1.12
   ATP + CoA + Caffeate => PPi + H+ + AMP + Caffeoyl-CoA  (cytosol)
   Genes: OCPOBL_00465 or OCPOBL_19090 or OCPOBL_28280

3. Ferulate:CoA ligase (AMP-forming) (rxn01571_c0), EC 6.2.1.34
   ATP + CoA + Ferulate => PPi + H+ + AMP + Feruloyl-CoA  (cytosol)
   Genes: OCPOBL_00465 or OCPOBL_19090 or OCPOBL_28280

4. Sinapate:CoA ligase (AMP-forming) (rxn01590_c0), EC 6.2.1.12
   ATP + CoA + Sinapate => PPi + H+ + AMP + Sinapoyl-CoA  (cytosol)
   Genes: OCPOBL_00465 or OCPOBL_19090 or OCPOBL_28280

5. trans-Cinnamate:CoA ligase (AMP-forming) (rxn01613_c0), EC 6.2.1.12
   ATP + CoA + (E)-Cinnamate => PPi + H+ + AMP + Cinnamoyl-CoA  (cytosol)
   Genes: OCPOBL_00465 or OCPOBL_19090 or OCPOBL_28280

6. 4-coumarate:CoA ligase (AMP-forming) (rxn04437_c0), EC 6.2.1.12
   ATP + CoA + 5-Hydroxyferulate => PPi + AMP + 5-Hydroxyferuloyl-CoA  (cytosol)
   Genes: OCPOBL_00465 or OCPOBL_19090 or OCPOBL_28280